Lipopolysaccharide biosynthesis in Escherichia coli KTE235
Subsystem of AGORA2 Escherichia coli KTE235, a genome-scale metabolic model of Escherichia coli KTE235, version 2.01. It holds 30 reactions and 33 genes.

reaction | equation | compartment | EC | gene rule | PMID
3-deoxy-D-manno-octulosonic-acid 8-phosphate synthease, reversible | D-Arabinose 5-phosphate + H2O + Phosphoenolpyruvate <-> 3-Deoxy-D-manno-octulosonate 8-phosphate + phosphate | cytosol | 2.5.1.55 | A195_RS19800 | -
3-deoxy-manno-octulosonate-8-phosphatase | H2O + 3-Deoxy-D-manno-octulosonate 8-phosphate -> 3-Deoxy-D-manno-2-octulosonate + phosphate | cytosol | 3.1.3.45 | WP_000030006.1 or A195_RS09210 | -
3-deoxy-manno-octulosonate cytidylyltransferase | CTP + 3-Deoxy-D-manno-2-octulosonate -> CMP-3-deoxy-D-manno-octulosonate + Diphosphate | cytosol | 2.7.7.38 | (A195_RS21765 or WP_000030761.1 or WP_000011612.1 or A195_RS10270) or (A195_RS19140 or WP_000922446.1 or A195_RS02100) | -
3-deoxy-D-manno-octulosonic acid transferase | CMP-3-deoxy-D-manno-octulosonate + KDO-lipid IV(A) <-> CMP + H+ + KDO(2)-lipid IV(A) | cytosol | 2.4.99.13 | - | -
Endotoxin Synthesis (lauroyl transferase) | Dodecanoyl-ACP (n-C12:0ACP) + KDO(2)-lipid IV(A) -> acyl carrier protein + KDO(2)-lipid IV(A) with laurate | cytosol | 2.3.1.- | A195_RS14085 or A195_RS21190 or A195_RS16780 | -
Endotoxin Synthesis (myristoyl transferase) | KDO(2)-lipid IV(A) with laurate + Myristoyl-ACP (n-C14:0ACP) -> acyl carrier protein + KDO(2)-lipid (A) | cytosol | 2.3.1.- | - | -
heptosyltransferase I (LPS core synthesis) | ADP-L-glycero-D-manno-heptose + KDO(2)-lipid (A) -> ADP + H+ + heptosyl-kdo2-lipidA | cytosol | 2.4.1.- | A195_RS06995 | -
heptosyltransferase II (LPS core synthesis) | ADP-L-glycero-D-manno-heptose + heptosyl-kdo2-lipidA -> ADP + H+ + heptosyl-heptosyl-kdo2-lipidA | cytosol | 2.4.1.- | A195_RS07000 | -
LPS heptose kinase I (LPS core synthesis) | ATP + heptosyl-heptosyl-kdo2-lipidA -> ADP + H+ + phospho-heptosyl-heptosyl-kdo2-lipidA | cytosol | 2.7.1.166 | A195_RS06965 | -
heptosyltransferase III (LPS core synthesis) | ADP-L-glycero-D-manno-heptose + phospho-heptosyl-heptosyl-kdo2-lipidA -> ADP + H+ + heptosyl-phospho-heptosyl-heptosyl-kdo2-lipidA | cytosol | 2.4.1.- | A195_RS06955 | -
LPS heptose kinase II (LPS core synthesis) | ATP + heptosyl-phospho-heptosyl-heptosyl-kdo2-lipidA -> ADP + H+ + phospho-heptosyl-phospho-heptosyl-heptosyl-kdo2-lipidA | cytosol | 2.7.1.167 | A195_RS06975 | -
3-deoxy-D-manno-octulosonic acid transferase III (LPS core biosynthesis) | CMP-3-deoxy-D-manno-octulosonate + phospho-heptosyl-phospho-heptosyl-heptosyl-kdo2-lipidA -> CMP + H+ + kdo-phospho-heptosyl-phospho-heptosyl-heptosyl-kdo2-lipidA | cytosol | 2.4.99.12 | - | -
rhamnosyltransferase I (LPS core biosynthesis) | dTDP-L-rhamnose + kdo-phospho-heptosyl-phospho-heptosyl-heptosyl-kdo2-lipidA -> dTDP + H+ + inner core oligosaccharide lipid A (E coli) | cytosol | 2.4.1.- | - | -
glucosyltransferase I (LPS core synthesis) | inner core oligosaccharide lipid A (E coli) + UDPglucose -> glucosyl-inner core oligosaccharide lipid A + H+ + UDP | cytosol | 2.4.1.- | A195_RS06960 | -
galactosyltransferase I (LPS core synthesis) | glucosyl-inner core oligosaccharide lipid A + UDPglucose -> galactosyl-glucosyl-inner core oligosaccharide lipid A + H+ + UDP | cytosol | 2.4.1.- | - | -
glucosyltransferase II (LPS core synthesis) | galactosyl-glucosyl-inner core oligosaccharide lipid A + UDPglucose -> glucosyl-galactosyl-glucosyl-inner core oligosaccharide lipid A + H+ + UDP | cytosol | 2.4.1.- | A195_RS06970 | -
glucosyltransferase III (LPS core synthesis) | glucosyl-galactosyl-glucosyl-inner core oligosaccharide lipid A + UDPglucose -> glucosyl-glucosyl-galactosyl-glucosyl-inner core oligosaccharide lipid A + H+ + UDP | cytosol | 2.4.1.- | - | -
heptosyltransferase IV (LPS core synthesis) | ADP-L-glycero-D-manno-heptose + glucosyl-glucosyl-galactosyl-glucosyl-inner core oligosaccharide lipid A -> ADP + core oligosaccharide lipid A + H+ | cytosol | 2.4.1.56 | A195_RS06985 | -
3-deoxy-D-manno-octulosonic acid transferase | CMP-3-deoxy-D-manno-octulosonate + 2,3,23-Tetrakis(beta-hydroxymyristoyl)-D-glucosaminyl-1,6-beta-D-glucosamine 1,4-bisphosphate -> CMP + H+ + KDO-lipid IV(A) | cytosol | 2.4.99.12 | - | -
sedoheptulose 7-phosphate isomerase (reversible) | Sedoheptulose 7-phosphate <-> D-Glycero-D-manno-heptose 7-phosphate | cytosol | 5.3.1.- | - | -
D-glycero-D-manno-heptose 7-phosphate kinase | ATP + D-Glycero-D-manno-heptose 7-phosphate -> ADP + D-Glycero-D-manno-heptose 1,7-bisphosphate + H+ | cytosol | 2.7.1.167, 2.7.7.70 | - | -
D-glycero-D-manno-heptose 1,7-bisphosphate phosphatase | D-Glycero-D-manno-heptose 1,7-bisphosphate + H2O -> D-Glycero-D-manno-heptose 1-phosphate + phosphate | cytosol | 3.1.3.82, 3.1.3.83 | A195_RS01970 or WP_001309561.1 | -
D-glycero-D-manno-hepose 1-phosphate adenyltransferase | ATP + D-Glycero-D-manno-heptose 1-phosphate + H+ -> ADP-D-glycero-D-manno-heptose + Diphosphate | cytosol | 2.7.1.167, 2.7.7.70 | - | -
ADP-D-glycero-D-manno-heptose epimerase | ADP-D-glycero-D-manno-heptose -> ADP-L-glycero-D-manno-heptose | cytosol | 5.1.3.20 | A195_RS07005 or WP_001309184.1 | -
dTDP-4-dehydrorhamnose reductase, reversible | dTDP-4-dehydro-6-deoxy-L-mannose(2-) + H+ + NADPH <-> dTDP-L-rhamnose + NADP+ | cytosol | 1.1.1.133 | - | -
UDP-3-O-acetylglucosamine deacetylase | H2O + UDP-3-O-(3-hydroxytetradecanoyl)-N-acetylglucosamine -> Acetate + UDP-3-O-(3-hydroxytetradecanoyl)-D-glucosamine | cytosol | 3.5.1.108 | WP_000595482.1 or A195_RS02475 | -
UDP-3-O-(3-hydroxymyristoyl)glucosamine acyltransferase | (R)-3-Hydroxytetradecanoyl-[acyl-carrier protein] + UDP-3-O-(3-hydroxytetradecanoyl)-D-glucosamine -> acyl carrier protein + H+ + UDP-2,3-bis(3-hydroxytetradecanoyl)glucosamine | cytosol | 2.3.1.191 | A195_RS02080 | -
Lipid A disaccaride synthase | 2,3-Bis(3-hydroxytetradecanoyl)-beta-D-glucosaminyl 1-phosphate + UDP-2,3-bis(3-hydroxytetradecanoyl)glucosamine -> H+ + Lipid A Disaccharide + UDP | cytosol | 2.4.1.182 | A195_RS02065 or WP_000139685.1 | -
Tetraacyldisaccharide 4kinase | ATP + Lipid A Disaccharide -> ADP + H+ + 2,3,23-Tetrakis(beta-hydroxymyristoyl)-D-glucosaminyl-1,6-beta-D-glucosamine 1,4-bisphosphate | cytosol | 2.7.1.130 | WP_000570555.1 or A195_RS21780 | -
UDP-sugar hydrolase | H2O + UDP-2,3-bis(3-hydroxytetradecanoyl)glucosamine -> 2 H+ + 2,3-Bis(3-hydroxytetradecanoyl)-beta-D-glucosaminyl 1-phosphate + UMP | cytosol | 3.6.1.45 | A195_RS00200 | -